One subsystem of Gut microbiome atlas model msp_0103, a genome-scale metabolic model of [Clostridium] innocuum (metagenomic species pangenome msp_0103): 4 reactions.
The model file names no subsystems; reactions are grouped by the subsystem or pathway that their identifiers have in BiGG, VMH, KEGG or MetaCyc, so a group may be only a fragment of its pathway.

1. 2,6-Dioxo-6-phenylhexa-3-enoate benzoylhydrolase, EC 3.7.1.8
   H2O + 2,6-Dioxo-6-phenylhexa-3-enoate → H+ + Benzoate + Oxopent-4-enoate  (cytosol)

2. 2-Hydroxy-6-oxo-6-(4'-chlorophenyl)-hexa-2,4-dienoate, EC 3.7.1.8
   H2O + 2-Hydroxy-6-oxo-6-(4'-chlorophenyl)-hexa-2,4-dienoate → H+ + Oxopent-4-enoate + 4-Chlorobenzoate  (cytosol)

3. 2-Hydroxy-6-oxo-6-(2-hydroxyphenyl)-hexa-2,4-dienoate, EC 3.7.1.8
   H2O + 2-Hydroxy-6-oxo-6-(2-hydroxyphenyl)-hexa-2,4-dienoate → H+ + Oxopent-4-enoate + SALC  (cytosol)

4. 2-Hydroxy-6-oxo-6-(2-hydroxyphenoxy)-hexa-2,4-dienoate, EC 3.7.1.8
   H2O + 2-Hydroxy-6-oxo-6-(2-hydroxyphenoxy)-hexa-2,4-dienoate → H+ + Catechol + 2-Hydroxymuconate  (cytosol)

Subsystem: Dioxin degradation